Reactions with no subsystem in Thioalkalivibrio nitratireducens DSM 14787 (part 1 of 2)
Subsystem of KBase model GCF_000321415.2, a genome-scale metabolic model of Thioalkalivibrio nitratireducens DSM 14787. It holds 217 reactions and 196 genes.

1. FACOAL160(ISO), EC 6.2.1.3
   ATP + CoA + fa6 -> PPi + AMP + fa6coa  (cytosol)
   Genes: TVNIR_RS04105 and TVNIR_RS05995 and TVNIR_RS05085 and TVNIR_RS04815

2. isohexadecanoyl-1-acylglycerol-3-phosphate O-acyltransferase, EC 2.3.1.51
   fa6coa + 1-isohexadecanoyl-sn-glycerol 3-phosphate -> CoA + H+ + 1,2-diisohexadecanoyl-sn-glycerol 3-phosphate  (cytosol)
   Genes: TVNIR_RS17275 and TVNIR_RS05015

3. isohexadecanoyl-phosphatidate cytidylyltransferase, EC 2.7.7.41
   CTP + 1,2-diisohexadecanoyl-sn-glycerol 3-phosphate <-> PPi + H+ + CDP-1,2-diisohexadecanoylglycerol  (cytosol)
   Genes: TVNIR_RS09255

4. isohexadecanoyl-CDPdiacylglycerol-serine O-phosphatidyltransferase, EC 2.7.8.8
   L-Serine + CDP-1,2-diisohexadecanoylglycerol -> CMP + 2 H+ + Diisohexadecanoylphosphatidylserine  (cytosol)
   Genes: TVNIR_RS17925 and TVNIR_RS15240

5. isohexadecanoyl-phosphatidylserine decarboxylase, EC 4.1.1.65
   2 H+ + Diisohexadecanoylphosphatidylserine <-> CO2 + Diisohexadecanoylphosphatidylethanolamine  (cytosol)
   Genes: TVNIR_RS14845

6. isohexadecanoyl-CDPdiacylglycerol:sn-glycerol-3-phosphate 3-phosphatidyltransferase, EC 2.7.8.5
   Glycerol-3-phosphate + CDP-1,2-diisohexadecanoylglycerol <-> CMP + Diisohexadecanoylphosphatidylglycerophosphate  (cytosol)
   Genes: TVNIR_RS08420 and TVNIR_RS06450

7. isohexadecanoyl-Phosphatidylglycerophosphate phosphohydrolase, EC 3.1.3.27
   H2O + Diisohexadecanoylphosphatidylglycerophosphate -> Phosphate + H+ + Diisohexadecanoylphosphatidylglycerol  (cytosol)
   Genes: TVNIR_RS04625

8. isohexadecanoyl-cardiolipin synthase
   2 Diisohexadecanoylphosphatidylglycerol <-> Glycerol + Isohexadecanoylcardiolipin (B. subtilis)  (cytosol)
   Genes: TVNIR_RS15120 and TVNIR_RS07365 and TVNIR_RS16010

9. stearoyl-cardiolipin synthase
   2 Phosphatidylglycerol dioctadecanoyl <-> Glycerol + Stearoylcardiolipin (B. subtilis)  (cytosol)
   Genes: TVNIR_RS15120 and TVNIR_RS07365 and TVNIR_RS16010

10. isoheptadecanoyl-cardiolipin synthase
   2 Diisoheptadecanoylphosphatidylglycerol <-> Glycerol + Isoheptadecanoylcardiolipin (B. subtilis)  (cytosol)
   Genes: TVNIR_RS15120 and TVNIR_RS07365 and TVNIR_RS16010

11. anteisoheptadecanoyl-cardiolipin synthase
   2 Dianteisoheptadecanoylphosphatidylglycerol <-> Glycerol + Anteisoheptadecanoylcardiolipin (B. subtilis)  (cytosol)
   Genes: TVNIR_RS15120 and TVNIR_RS07365 and TVNIR_RS16010

12. myristoyl-cardiolipin synthase
   2 Phosphatidylglycerol ditetradecanoyl <-> Glycerol + Myristoylcardiolipin (B. subtilis)  (cytosol)
   Genes: TVNIR_RS15120 and TVNIR_RS07365 and TVNIR_RS16010

13. isopentadecanoyl-cardiolipin synthase
   2 Diisopentadecanoylphosphatidylglycerol <-> Glycerol + Isopentadecanoylcardiolipin (B. subtilis)  (cytosol)
   Genes: TVNIR_RS15120 and TVNIR_RS07365 and TVNIR_RS16010

14. palmitoyl-cardiolipin synthase
   2 Phosphatidylglycerol dihexadecanoyl <-> Glycerol + Palmitoylcardiolipin (B. subtilis)  (cytosol)
   Genes: TVNIR_RS15120 and TVNIR_RS07365 and TVNIR_RS16010

15. isotetradecanoyl-cardiolipin synthase
   2 Diisotetradecanoylphosphatidylglycerol <-> Glycerol + Isotetradecanoylcardiolipin (B. subtilis)  (cytosol)
   Genes: TVNIR_RS15120 and TVNIR_RS07365 and TVNIR_RS16010

16. anteisopentadecanoyl-cardiolipin synthase
   2 Dianteisopentadecanoylphosphatidylglycerol <-> Glycerol + Anteisopentadecanoylcardiolipin (B. subtilis)  (cytosol)
   Genes: TVNIR_RS15120 and TVNIR_RS07365 and TVNIR_RS16010

17. GramNegativeBiomass auto biomass
   35.5403 H2O + 40.1102 ATP + 0.00309647 NAD + 0.00309647 NADP + 0.00309647 CoA + 0.00309647 FAD + 0.00309647 Pyridoxal phosphate + 0.00309647 S-Adenosyl-L-methionine + 0.219088 L-Glutamate + 0.00309647 Heme + 0.00309647 Mn2+ + 0.50987 Glycine + 0.00309647 Zn2+ + 0.427934 L-Alanine + 0.135407 GTP + 0.285438 L-Lysine + 0.200831 L-Aspartate + 0.00309647 GSH + 0.00309647 Sulfate + 0.246697 L-Arginine + 0.0841036 CTP + 0.219088 L-Glutamine + 0.179456 L-Serine + 0.00309647 TPP + 0.00309647 Cu2+ + 0.127801 L-Methionine + 0.0908319 UTP + 0.00309647 Ca2+ + 0.0472019 L-Tryptophan + 0.154519 L-Phenylalanine + 0.120677 L-Tyrosine + 0.0761465 L-Cysteine + 0.00309647 Tetrahydrofolate + 0.00309647 Cl- + 0.375389 L-Leucine + 0.010732 dATP + 0.00309647 Putrescine + 0.0792636 L-Histidine + 0.184355 L-Proline + 0.200831 L-Asparagine + 0.00309647 Co2+ + 0.352233 L-Valine + 0.211073 L-Threonine + 0.00309647 Calomide + 0.00309647 10-Formyltetrahydrofolate + 0.00309647 K+ + 0.00309647 Riboflavin + 0.0213039 dGTP + 0.00309647 Mg + 0.00309647 Spermidine + 0.241799 L-Isoleucine + 0.00309647 5-Methyltetrahydrofolate + 0.0213039 dCTP + 0.010732 TTP + 0.00309647 Siroheme + 0.0250106 Bactoprenyl diphosphate + 0.00309647 Fe2+ + 0.00309647 fe3 + 0.00309647 ACP + 0.00309647 2-Demethylmenaquinone 8 + 0.0250106 core oligosaccharide lipid A + 0.00309647 Menaquinone 8 + 0.010648 phosphatidylethanolamine dioctadecanoyl + 0.010648 Phosphatidylglycerol dioctadecanoyl + 0.00309647 Ubiquinone-8 + 0.0250106 Peptidoglycan polymer (n subunits) + 0.010648 Diisoheptadecanoylphosphatidylethanolamine + 0.010648 Dianteisoheptadecanoylphosphatidylethanolamine + 0.010648 Diisoheptadecanoylphosphatidylglycerol + 0.010648 Dianteisoheptadecanoylphosphatidylglycerol + 0.010648 Stearoylcardiolipin (B. subtilis) + 0.010648 Isoheptadecanoylcardiolipin (B. subtilis) + 0.010648 Anteisoheptadecanoylcardiolipin (B. subtilis) + Protein biosynthesis + DNA replication + RNA transcription -> 40 ADP + 39.9969 Phosphate + 0.48459 PPi + 40 H+ + 0.00309647 Dimethylbenzimidazole + 0.00309647 Cobinamide + Biomass + 0.00309647 apo-ACP + 0.0250106 Peptidoglycan polymer (n-1 subunits)  (cytosol)

18. Teichoic acid (glucose substituted) export, EC 3.6.3.40
   Prenol-45n teichoic acid-glucose substituted + Peptidoglycan polymer (n-1 subunits) <-> H+ + Undecaprenylphosphate + glycerol teichoic acid (n=45), linked, glucose substituted  (cytosol)
   Genes: TVNIR_RS08970

19. Teichoic acid (unsubstituted) export, EC 3.6.3.40
   Prenol-45n teichoic acid + Peptidoglycan polymer (n-1 subunits) <-> H+ + Undecaprenylphosphate + glycerol teichoic acid (n=45), linked, unsubstituted  (cytosol)
   Genes: TVNIR_RS08970

20. Teichoic acid (D-alanine substituted) export, EC 3.6.3.40
   Prenol-45n teichoic acid-alanine substituted + Peptidoglycan polymer (n-1 subunits) <-> H+ + Undecaprenylphosphate + glycerol teichoic acid (n=45), linked, D-ala substituted  (cytosol)
   Genes: TVNIR_RS08970

21. Peptidoglycan subunit synthesis
   Undecaprenyl-diphospho-N-acetylmuramoyl--N-acetylglucosamine-L-ala-D-glu-meso-2-6-diaminopimeloyl-D-ala-D-ala + Peptidoglycan polymer (n-1 subunits) <-> Bactoprenyl diphosphate + Peptidoglycan polymer (n subunits)  (cytosol)
   Genes: TVNIR_RS07675 and TVNIR_RS16450 and TVNIR_RS14000

22. isohexadecanoyl-Diacylglycerol kinase, EC 2.7.1.107
   ATP + 1,2-Diisohexadecanoyl-sn-glycerol <-> ADP + 1,2-diisohexadecanoyl-sn-glycerol 3-phosphate  (cytosol)
   Genes: TVNIR_RS04960

23. isohexadecanoyl-glycerol-3-phosphate O-acyltransferase, EC 2.3.1.15
   Glycerol-3-phosphate + fa6coa -> CoA + 1-isohexadecanoyl-sn-glycerol 3-phosphate  (cytosol)
   Genes: TVNIR_RS00900 and TVNIR_RS06425

24. 14-methyl-pentadecanoyl-ACP:[acyl-carrier-protein] transferase, EC 2.3.1.0
   CoA + 2 H+ + 14-methyl-pentadecanoyl-ACP <-> fa6coa + ACP  (cytosol)
   Genes: TVNIR_RS07430

25. [Acyl-carrier-protein] acetyltransferase
   CoA + Myristoyl-ACP <-> Myristoyl-CoA + ACP  (cytosol)
   Genes: TVNIR_RS07430

26. myristoyl-glycerol-3-phosphate O-acyltransferase, EC 2.3.1.15
   Glycerol-3-phosphate + Myristoyl-CoA -> CoA + 1-tetradecanoyl-sn-glycerol 3-phosphate  (cytosol)
   Genes: TVNIR_RS00900 and TVNIR_RS06425

27. myristoyl-1-acylglycerol-3-phosphate O-acyltransferase, EC 2.3.1.51
   H+ + Myristoyl-CoA + 1-tetradecanoyl-sn-glycerol 3-phosphate -> CoA + 1,2-ditetradecanoyl-sn-glycerol 3-phosphate  (cytosol)
   Genes: TVNIR_RS17275 and TVNIR_RS05015

28. stearyl-ACP:[acyl-carrier-protein] transferase, EC 2.3.1.3
   CoA + H+ + Octodecanoyl-ACP <-> strcoa + ACP  (cytosol)
   Genes: TVNIR_RS07430

29. stearoyl-1-acylglycerol-3-phosphate O-acyltransferase, EC 2.3.1.51
   H+ + strcoa + 1-octadecanoyl-sn-glycerol 3-phosphate -> CoA + 1,2-dioctadecanoyl-sn-glycerol 3-phosphate  (cytosol)
   Genes: TVNIR_RS17275 and TVNIR_RS05015

30. 13-methyl-tetra-decanoyl-ACP:[acyl-carrier-protein] transferase, EC 2.3.1.0
   CoA + 2 H+ + 13-methyl-tetra-decanoyl-ACP <-> fa3coa + ACP  (cytosol)
   Genes: TVNIR_RS07430

31. isopentadecanoyl-glycerol-3-phosphate O-acyltransferase, EC 2.3.1.15
   Glycerol-3-phosphate + fa3coa -> CoA + 1-isopentadecanoyl-sn-glycerol 3-phosphate  (cytosol)
   Genes: TVNIR_RS00900 and TVNIR_RS06425

32. isopentadecanoyl-1-acylglycerol-3-phosphate O-acyltransferase, EC 2.3.1.51
   fa3coa + 1-isopentadecanoyl-sn-glycerol 3-phosphate -> CoA + H+ + 1,2-diisopentadecanoyl-sn-glycerol 3-phosphate  (cytosol)
   Genes: TVNIR_RS17275 and TVNIR_RS05015

33. isopentadecanoyl-Diacylglycerol kinase, EC 2.7.1.107
   ATP + 1,2-Diisopentadecanoyl-sn-glycerol <-> ADP + 1,2-diisopentadecanoyl-sn-glycerol 3-phosphate  (cytosol)
   Genes: TVNIR_RS04960

34. isopentadecanoyl-phosphatidate cytidylyltransferase, EC 2.7.7.41
   CTP + 1,2-diisopentadecanoyl-sn-glycerol 3-phosphate <-> PPi + H+ + CDP-1,2-diisopentadecanoylglycerol  (cytosol)
   Genes: TVNIR_RS09255

35. isopentadecanoyl-CDPdiacylglycerol:sn-glycerol-3-phosphate 3-phosphatidyltransferase, EC 2.7.8.5
   Glycerol-3-phosphate + CDP-1,2-diisopentadecanoylglycerol <-> CMP + Diisopentadecanoylphosphatidylglycerophosphate  (cytosol)
   Genes: TVNIR_RS08420 and TVNIR_RS06450

36. isopentadecanoyl-Phosphatidylglycerophosphate phosphohydrolase, EC 3.1.3.27
   H2O + Diisopentadecanoylphosphatidylglycerophosphate -> Phosphate + H+ + Diisopentadecanoylphosphatidylglycerol  (cytosol)
   Genes: TVNIR_RS04625

37. isopentadecanoyl-CDPdiacylglycerol-serine O-phosphatidyltransferase, EC 2.7.8.8
   L-Serine + CDP-1,2-diisopentadecanoylglycerol -> CMP + 2 H+ + Diisopentadecanoylphosphatidylserine  (cytosol)
   Genes: TVNIR_RS17925 and TVNIR_RS15240

38. isopentadecanoyl-phosphatidylserine decarboxylase, EC 4.1.1.65
   2 H+ + Diisopentadecanoylphosphatidylserine <-> CO2 + Diisopentadecanoylphosphatidylethanolamine  (cytosol)
   Genes: TVNIR_RS14845

39. 2-methylbutanoyl-CoA:[acyl-carrier-protein] transferase, EC 2.3.1.0
   2-Methylbutyryl-CoA + ACP <-> CoA + H+ + 2-methylbutyryl-ACP  (cytosol)
   Genes: TVNIR_RS07430

40. 4-methyl-3-oxo-hexanoyl-ACP:malonyl-[acyl-carrier-protein] C-acyltransferase (decarboxylating), EC 2.3.1.0
   Malonyl-acyl-carrierprotein- + 2-methylbutyryl-ACP -> CO2 + ACP + 4-methyl-3-oxo-hexanoyl-ACP  (cytosol)
   Genes: TVNIR_RS06430 and TVNIR_RS07445

41. 2-methylpropionyl-CoA:[acyl-carrier-protein] transferase, EC 2.3.1.0
   Isobutyryl-CoA + ACP <-> CoA + H+ + isobutyryl-ACP  (cytosol)
   Genes: TVNIR_RS07430

42. 2-methylpropionyl-ACP:malonyl-[acyl-carrier-protein] C-acyltransferase (decarboxylating), EC 2.3.1.0
   Malonyl-acyl-carrierprotein- + isobutyryl-ACP -> CO2 + ACP + 4-methyl-3-oxo-pentanoyl-ACP  (cytosol)
   Genes: TVNIR_RS07445 and TVNIR_RS06430

43. 14-methyl-hexa-decanoyl-ACP:[acyl-carrier-protein] transferase, EC 2.3.1.0
   CoA + 2 H+ + 14-methyl-hexa-decanoyl-ACP <-> fa12coa + ACP  (cytosol)
   Genes: TVNIR_RS07430

44. anteisoheptadecanoyl-1-acylglycerol-3-phosphate O-acyltransferase, EC 2.3.1.51
   fa12coa + 1-anteisoheptadecanoyl-sn-glycerol 3-phosphate -> CoA + H+ + 1,2-dianteisoheptadecanoyl-sn-glycerol 3-phosphate  (cytosol)
   Genes: TVNIR_RS17275 and TVNIR_RS05015

45. anteisoheptadecanoyl-Diacylglycerol kinase, EC 2.7.1.107
   ATP + 1,2-Dianteisoheptadecanoyl-sn-glycerol <-> ADP + 1,2-dianteisoheptadecanoyl-sn-glycerol 3-phosphate  (cytosol)
   Genes: TVNIR_RS04960

46. anteisoheptadecanoyl-phosphatidate cytidylyltransferase, EC 2.7.7.41
   CTP + 1,2-dianteisoheptadecanoyl-sn-glycerol 3-phosphate <-> PPi + H+ + CDP-1,2-dianteisoheptadecanoylglycerol  (cytosol)
   Genes: TVNIR_RS09255

47. anteisoheptadecanoyl-CDPdiacylglycerol-serine O-phosphatidyltransferase, EC 2.7.8.8
   L-Serine + CDP-1,2-dianteisoheptadecanoylglycerol -> CMP + 2 H+ + Dianteisoheptadecanoylphosphatidylserine  (cytosol)
   Genes: TVNIR_RS17925 and TVNIR_RS15240

48. anteisoheptadecanoyl-phosphatidylserine decarboxylase, EC 4.1.1.65
   2 H+ + Dianteisoheptadecanoylphosphatidylserine <-> CO2 + Dianteisoheptadecanoylphosphatidylethanolamine  (cytosol)
   Genes: TVNIR_RS14845

49. anteisoheptadecanoyl-CDPdiacylglycerol:sn-glycerol-3-phosphate 3-phosphatidyltransferase, EC 2.7.8.5
   Glycerol-3-phosphate + CDP-1,2-dianteisoheptadecanoylglycerol <-> CMP + Dianteisoheptadecanoylphosphatidylglycerophosphate  (cytosol)
   Genes: TVNIR_RS08420 and TVNIR_RS06450

50. anteisoheptadecanoyl-Phosphatidylglycerophosphate phosphohydrolase, EC 3.1.3.27
   H2O + Dianteisoheptadecanoylphosphatidylglycerophosphate -> Phosphate + H+ + Dianteisoheptadecanoylphosphatidylglycerol  (cytosol)
   Genes: TVNIR_RS04625

51. anteisoheptadecanoyl-glycerol-3-phosphate O-acyltransferase, EC 2.3.1.15
   Glycerol-3-phosphate + fa12coa -> CoA + 1-anteisoheptadecanoyl-sn-glycerol 3-phosphate  (cytosol)
   Genes: TVNIR_RS00900 and TVNIR_RS06425

52. 12-methyl-tetra-decanoyl-ACP:[acyl-carrier-protein] transferase, EC 2.3.1.0
   CoA + 2 H+ + 12-methyl-tetra-decanoyl-ACP <-> fa4coa + ACP  (cytosol)
   Genes: TVNIR_RS07430

53. anteisopentadecanoyl-glycerol-3-phosphate O-acyltransferase, EC 2.3.1.15
   Glycerol-3-phosphate + fa4coa -> CoA + 1-anteisopentadecanoyl-sn-glycerol 3-phosphate  (cytosol)
   Genes: TVNIR_RS00900 and TVNIR_RS06425

54. anteisopentadecanoyl-1-acylglycerol-3-phosphate O-acyltransferase, EC 2.3.1.51
   fa4coa + 1-anteisopentadecanoyl-sn-glycerol 3-phosphate -> CoA + H+ + 1,2-dianteisopentadecanoyl-sn-glycerol 3-phosphate  (cytosol)
   Genes: TVNIR_RS17275 and TVNIR_RS05015

55. anteisopentadecanoyl-phosphatidate cytidylyltransferase, EC 2.7.7.41
   CTP + 1,2-dianteisopentadecanoyl-sn-glycerol 3-phosphate <-> PPi + H+ + CDP-1,2-dianteisopentadecanoylglycerol  (cytosol)
   Genes: TVNIR_RS09255

56. anteisopentadecanoyl-CDPdiacylglycerol-serine O-phosphatidyltransferase, EC 2.7.8.8
   L-Serine + CDP-1,2-dianteisopentadecanoylglycerol -> CMP + 2 H+ + Dianteisopentadecanoylphosphatidylserine  (cytosol)
   Genes: TVNIR_RS17925 and TVNIR_RS15240

57. anteisopentadecanoyl-phosphatidylserine decarboxylase, EC 4.1.1.65
   2 H+ + Dianteisopentadecanoylphosphatidylserine <-> CO2 + Dianteisopentadecanoylphosphatidylethanolamine  (cytosol)
   Genes: TVNIR_RS14845

58. anteisopentadecanoyl-CDPdiacylglycerol:sn-glycerol-3-phosphate 3-phosphatidyltransferase, EC 2.7.8.5
   Glycerol-3-phosphate + CDP-1,2-dianteisopentadecanoylglycerol <-> CMP + Dianteisopentadecanoylphosphatidylglycerophosphate  (cytosol)
   Genes: TVNIR_RS08420 and TVNIR_RS06450

59. anteisopentadecanoyl-Phosphatidylglycerophosphate phosphohydrolase, EC 3.1.3.27
   H2O + Dianteisopentadecanoylphosphatidylglycerophosphate -> Phosphate + H+ + Dianteisopentadecanoylphosphatidylglycerol  (cytosol)
   Genes: TVNIR_RS04625

60. anteisopentadecanoyl-Diacylglycerol kinase, EC 2.7.1.107
   ATP + 1,2-Dianteisopentadecanoyl-sn-glycerol <-> ADP + 1,2-dianteisopentadecanoyl-sn-glycerol 3-phosphate  (cytosol)
   Genes: TVNIR_RS04960

61. 12-methyl-tridecanoyl-ACP:[acyl-carrier-protein] transferase, EC 2.3.1.0
   CoA + 2 H+ + 12-methyl-tridecanoyl-ACP <-> fa1coa + ACP  (cytosol)
   Genes: TVNIR_RS07430

62. isotetradecanoyl-1-acylglycerol-3-phosphate O-acyltransferase, EC 2.3.1.51
   fa1coa + 1-isotetradecanoyl-sn-glycerol 3-phosphate -> CoA + H+ + 1,2-diisotetradecanoyl-sn-glycerol 3-phosphate  (cytosol)
   Genes: TVNIR_RS17275 and TVNIR_RS05015

63. isotetradecanoyl-phosphatidate cytidylyltransferase, EC 2.7.7.41
   CTP + 1,2-diisotetradecanoyl-sn-glycerol 3-phosphate <-> PPi + H+ + CDP-1,2-diisotetradecanoylglycerol  (cytosol)
   Genes: TVNIR_RS09255

64. isotetradecanoyl-CDPdiacylglycerol-serine O-phosphatidyltransferase, EC 2.7.8.8
   L-Serine + CDP-1,2-diisotetradecanoylglycerol -> CMP + 2 H+ + Diisotetradecanoylphosphatidylserine  (cytosol)
   Genes: TVNIR_RS17925 and TVNIR_RS15240

65. isotetradecanoyl-phosphatidylserine decarboxylase, EC 4.1.1.65
   2 H+ + Diisotetradecanoylphosphatidylserine <-> CO2 + Diisotetradecanoylphosphatidylethanolamine  (cytosol)
   Genes: TVNIR_RS14845

66. isotetradecanoyl-CDPdiacylglycerol:sn-glycerol-3-phosphate 3-phosphatidyltransferase, EC 2.7.8.5
   Glycerol-3-phosphate + CDP-1,2-diisotetradecanoylglycerol <-> CMP + Diisotetradecanoylphosphatidylglycerophosphate  (cytosol)
   Genes: TVNIR_RS08420 and TVNIR_RS06450

67. isotetradecanoyl-Phosphatidylglycerophosphate phosphohydrolase, EC 3.1.3.27
   H2O + Diisotetradecanoylphosphatidylglycerophosphate -> Phosphate + H+ + Diisotetradecanoylphosphatidylglycerol  (cytosol)
   Genes: TVNIR_RS04625

68. isotetradecanoyl-Diacylglycerol kinase, EC 2.7.1.107
   ATP + 1,2-Diisotetradecanoyl-sn-glycerol <-> ADP + 1,2-diisotetradecanoyl-sn-glycerol 3-phosphate  (cytosol)
   Genes: TVNIR_RS04960

69. isotetradecanoyl-glycerol-3-phosphate O-acyltransferase, EC 2.3.1.15
   Glycerol-3-phosphate + fa1coa -> CoA + 1-isotetradecanoyl-sn-glycerol 3-phosphate  (cytosol)
   Genes: TVNIR_RS00900 and TVNIR_RS06425

70. 15-methyl-hexa-decanoyl-ACP:[acyl-carrier-protein] transferase, EC 2.3.1.0
   CoA + 2 H+ + 15-methyl-hexa-decanoyl-ACP <-> fa11coa + ACP  (cytosol)
   Genes: TVNIR_RS07430

71. isoheptadecanoyl-glycerol-3-phosphate O-acyltransferase, EC 2.3.1.15
   Glycerol-3-phosphate + fa11coa -> CoA + 1-isoheptadecanoyl-sn-glycerol 3-phosphate  (cytosol)
   Genes: TVNIR_RS00900 and TVNIR_RS06425

72. isoheptadecanoyl-1-acylglycerol-3-phosphate O-acyltransferase, EC 2.3.1.51
   fa11coa + 1-isoheptadecanoyl-sn-glycerol 3-phosphate -> CoA + H+ + 1,2-diisoheptadecanoyl-sn-glycerol 3-phosphate  (cytosol)
   Genes: TVNIR_RS17275 and TVNIR_RS05015

73. isoheptadecanoyl-Diacylglycerol kinase, EC 2.7.1.107
   ATP + 1,2-Diisoheptadecanoyl-sn-glycerol <-> ADP + 1,2-diisoheptadecanoyl-sn-glycerol 3-phosphate  (cytosol)
   Genes: TVNIR_RS04960

74. isoheptadecanoyl-phosphatidate cytidylyltransferase, EC 2.7.7.41
   CTP + 1,2-diisoheptadecanoyl-sn-glycerol 3-phosphate <-> PPi + H+ + CDP-1,2-diisoheptadecanoylglycerol  (cytosol)
   Genes: TVNIR_RS09255

75. isoheptadecanoyl-CDPdiacylglycerol-serine O-phosphatidyltransferase, EC 2.7.8.8
   L-Serine + CDP-1,2-diisoheptadecanoylglycerol -> CMP + 2 H+ + Diisoheptadecanoylphosphatidylserine  (cytosol)
   Genes: TVNIR_RS17925 and TVNIR_RS15240

76. isoheptadecanoyl-phosphatidylserine decarboxylase, EC 4.1.1.65
   2 H+ + Diisoheptadecanoylphosphatidylserine <-> CO2 + Diisoheptadecanoylphosphatidylethanolamine  (cytosol)
   Genes: TVNIR_RS14845

77. isoheptadecanoyl-CDPdiacylglycerol:sn-glycerol-3-phosphate 3-phosphatidyltransferase, EC 2.7.8.5
   Glycerol-3-phosphate + CDP-1,2-diisoheptadecanoylglycerol <-> CMP + Diisoheptadecanoylphosphatidylglycerophosphate  (cytosol)
   Genes: TVNIR_RS08420 and TVNIR_RS06450

78. isoheptadecanoyl-Phosphatidylglycerophosphate phosphohydrolase, EC 3.1.3.27
   H2O + Diisoheptadecanoylphosphatidylglycerophosphate -> Phosphate + H+ + Diisoheptadecanoylphosphatidylglycerol  (cytosol)
   Genes: TVNIR_RS04625

79. 3-methylbutanoyl-CoA:[acyl-carrier-protein] transferase, EC 2.3.1.0
   Isovaleryl-CoA + ACP <-> CoA + H+ + isovaleryl-ACP  (cytosol)
   Genes: TVNIR_RS07430

80. 3-methylbutanoyl-ACP:malonyl-[acyl-carrier-protein] C-acyltransferase (decarboxylating), EC 2.3.1.0
   Malonyl-acyl-carrierprotein- + isovaleryl-ACP -> CO2 + ACP + 5-methyl-3-oxo-hexanoyl-ACP  (cytosol)
   Genes: TVNIR_RS06430 and TVNIR_RS07445

81. 5-methyl-3-oxo-hexanoyl-ACP:NADP+ oxidoreductase, EC 1.1.1.0
   NADPH + H+ + 5-methyl-3-oxo-hexanoyl-ACP <-> NADP + 5-methyl-3-hydroxy-hexanoyl-ACP  (cytosol)
   Genes: TVNIR_RS10850 and TVNIR_RS07435

82. 5-methyl-3-hydroxy-hexanoyl-ACP hydro-lyase, EC 4.2.1.0
   5-methyl-3-hydroxy-hexanoyl-ACP -> H2O + 5-methyl-trans-hex-2-enoyl-ACP  (cytosol)

83. 5-methyl-trans-hex-2-enoyl-ACP:NAD+ oxidoreductase (A-specific), EC 1.3.1.0
   NADH + H+ + 5-methyl-trans-hex-2-enoyl-ACP -> NAD + 5-methyl-hexanoyl-ACP  (cytosol)
   Genes: TVNIR_RS12910

84. 5-methyl-hexanoyl-ACP:malonyl-[acyl-carrier-protein] C-acyltransferase (decarboxylating), EC 2.3.1.0
   Malonyl-acyl-carrierprotein- + 5-methyl-hexanoyl-ACP -> CO2 + ACP + 7-methyl-3-oxo-octanoyl-ACP  (cytosol)
   Genes: TVNIR_RS06430 and TVNIR_RS07445

85. 7-methyl-3-oxo-octanoyl-ACP:NADP+ oxidoreductase, EC 1.1.1.0
   NADPH + H+ + 7-methyl-3-oxo-octanoyl-ACP <-> NADP + 7-methyl-3-hydroxy-octanoyl-ACP  (cytosol)
   Genes: TVNIR_RS10850 and TVNIR_RS07435

86. 7-methyl-3-hydroxy-octanoyl-ACP hydro-lyase, EC 4.2.1.0
   7-methyl-3-hydroxy-octanoyl-ACP -> H2O + 7-methyl-trans-oct-2-enoyl-ACP  (cytosol)

87. 7-methyl-trans-oct-2-enoyl-ACP:NAD+ oxidoreductase (A-specific), EC 1.3.1.0
   NADH + H+ + 7-methyl-trans-oct-2-enoyl-ACP -> NAD + 7-methyl-octanoyl-ACP  (cytosol)
   Genes: TVNIR_RS12910

88. 7-methyl-octanoyl-ACP:malonyl-[acyl-carrier-protein] C-acyltransferase (decarboxylating), EC 2.3.1.0
   Malonyl-acyl-carrierprotein- + 7-methyl-octanoyl-ACP -> CO2 + ACP + 9-methyl-3-oxo-decanoyl-ACP  (cytosol)
   Genes: TVNIR_RS06430 and TVNIR_RS07445

89. 9-methyl-3-oxo-decanoyl-ACP:NADP+ oxidoreductase, EC 1.1.1.0
   NADPH + H+ + 9-methyl-3-oxo-decanoyl-ACP <-> NADP + 9-methyl-3-hydroxy-decanoyl-ACP  (cytosol)
   Genes: TVNIR_RS10850 and TVNIR_RS07435

90. 9-methyl-3-hydroxy-decanoyl-ACP hydro-lyase, EC 4.2.1.0
   9-methyl-3-hydroxy-decanoyl-ACP -> H2O + 9-methyl-trans-dec-2-enoyl-ACP  (cytosol)

91. 9-methyl-trans-dec-2-enoyl-ACP:NAD+ oxidoreductase (A-specific), EC 1.3.1.0
   NADH + H+ + 9-methyl-trans-dec-2-enoyl-ACP -> NAD + 9-methyl-decanoyl-ACP  (cytosol)
   Genes: TVNIR_RS12910

92. 9-methyl-decanoyl-ACP:malonyl-[acyl-carrier-protein] C-acyltransferase (decarboxylating), EC 2.3.1.0
   Malonyl-acyl-carrierprotein- + 9-methyl-decanoyl-ACP -> CO2 + ACP + 11-methyl-3-oxo-dodecanoyl-ACP  (cytosol)
   Genes: TVNIR_RS07445 and TVNIR_RS06430

93. 11-methyl-3-oxo-dodecanoyl-ACP:NADP+ oxidoreductase, EC 1.1.1.0
   NADPH + H+ + 11-methyl-3-oxo-dodecanoyl-ACP <-> NADP + 11-methyl-3-hydroxy-dodecanoyl-ACP  (cytosol)
   Genes: TVNIR_RS10850 and TVNIR_RS07435

94. 11-methyl-3-hydroxy-dodecanoyl-ACP hydro-lyase, EC 4.2.1.0
   11-methyl-3-hydroxy-dodecanoyl-ACP -> H2O + 11-methyl-trans-dodec-2-enoyl-ACP  (cytosol)

95. 11-methyl-trans-dodec-2-enoyl-ACP:NAD+ oxidoreductase (A-specific), EC 1.3.1.0
   NADH + H+ + 11-methyl-trans-dodec-2-enoyl-ACP -> NAD + 11-methyl-dodecanoyl-ACP  (cytosol)
   Genes: TVNIR_RS12910

96. 11-methyl-dodecanoyl-ACP:malonyl-[acyl-carrier-protein] C-acyltransferase (decarboxylating), EC 2.3.1.0
   Malonyl-acyl-carrierprotein- + 11-methyl-dodecanoyl-ACP -> CO2 + ACP + 13-methyl-3-oxo-tetra-decanoyl-ACP  (cytosol)
   Genes: TVNIR_RS07445 and TVNIR_RS06430

97. 13-methyl-3-oxo-tetra-decanoyl-ACP:NADP+ oxidoreductase, EC 1.1.1.0
   NADPH + H+ + 13-methyl-3-oxo-tetra-decanoyl-ACP <-> NADP + 13-methyl-3-hydroxy-tetra-decanoyl-ACP  (cytosol)
   Genes: TVNIR_RS10850 and TVNIR_RS07435

98. 13-methyl-3-hydroxy-tetra-decanoyl-ACP hydro-lyase, EC 4.2.1.0
   13-methyl-3-hydroxy-tetra-decanoyl-ACP -> H2O + 13-methyl-trans-tetra-dec-2-enoyl-ACP  (cytosol)

99. 13-methyl-trans-tetra-dec-2-enoyl-ACP:NAD+ oxidoreductase (A-specific), EC 1.3.1.0
   NADH + H+ + 13-methyl-trans-tetra-dec-2-enoyl-ACP -> NAD + 13-methyl-tetra-decanoyl-ACP  (cytosol)
   Genes: TVNIR_RS12910

100. 13-methyl-tetra-decanoyl-ACP:malonyl-[acyl-carrier-protein] C-acyltransferase (decarboxylating), EC 2.3.1.0
   Malonyl-acyl-carrierprotein- + 13-methyl-tetra-decanoyl-ACP -> CO2 + ACP + 15-methyl-3-oxo-hexa-decanoyl-ACP  (cytosol)
   Genes: TVNIR_RS07445 and TVNIR_RS06430

101. 15-methyl-3-oxo-hexa-decanoyl-ACP:NADP+ oxidoreductase, EC 1.1.1.0
   NADPH + H+ + 15-methyl-3-oxo-hexa-decanoyl-ACP <-> NADP + 15-methyl-3-hydroxy-hexa-decanoyl-ACP  (cytosol)
   Genes: TVNIR_RS10850 and TVNIR_RS07435

102. 15-methyl-3-hydroxy-hexa-decanoyl-ACP hydro-lyase, EC 4.2.1.0
   15-methyl-3-hydroxy-hexa-decanoyl-ACP -> H2O + 15-methyl-trans-hexa-dec-2-enoyl-ACP  (cytosol)

103. 15-methyl-trans-hexa-dec-2-enoyl-ACP:NAD+ oxidoreductase (A-specific), EC 1.3.1.0
   NADH + H+ + 15-methyl-trans-hexa-dec-2-enoyl-ACP -> NAD + 15-methyl-hexa-decanoyl-ACP  (cytosol)
   Genes: TVNIR_RS12910

104. 4-methyl-3-oxo-pentanoyl-ACP:NADP+ oxidoreductase, EC 1.1.1.0
   NADPH + H+ + 4-methyl-3-oxo-pentanoyl-ACP <-> NADP + 4-methyl-3-hydroxy-pentanoyl-ACP  (cytosol)
   Genes: TVNIR_RS10850 and TVNIR_RS07435

105. 4-methyl-3-oxo-hexanoyl-ACP:NADP+ oxidoreductase, EC 1.1.1.0
   NADPH + H+ + 4-methyl-3-oxo-hexanoyl-ACP <-> NADP + 4-methyl-3-hydroxy-hexanoyl-ACP  (cytosol)
   Genes: TVNIR_RS10850 and TVNIR_RS07435